P3_A10 (Mvgnu/glyclact): Phenylalanine, tyrosine and tryptophan biosynthesis
Organism: an organism or community that the file does not name
4 reactions and 2 genes.
The model file names no subsystems; reactions are grouped by the subsystem or pathway that their identifiers have in BiGG, VMH, KEGG or MetaCyc, so a group may be only a fragment of its pathway.

- Chorismate + Ammonium → Anthranilate + H2O + H+ + Pyruvate in the cytosol. Anthranilate synthase 2 (EC 4.1.3.27), encoded by HBJIPAMK_02453 or HBJIPAMK_04618.
- 3-(4-Hydroxyphenyl)pyruvate + H+ ⇌ 4-Hydroxyphenylacetaldehyde + CO2 in the cytosol. C4HP, no gene assigned.
- L-Phenylalanine ⇌ D-phenylalanine + 2 H+ in the cytosol. Phenylalanine racemase, no gene assigned.
- 3-Dehydroshikimate + H+ + NADH → NAD+ + Shikimate in the cytosol. SKDH_1, no gene assigned.

Genes: HBJIPAMK_02453, HBJIPAMK_04618